Gut microbiome atlas model msp_0065: Phenylpropanoid biosynthesis
Organism: [Ruminococcus] sp. CAG:17 / Blautia sp. 2789STDY5608880 (metagenomic species pangenome msp_0065)
4 reactions.
The model file names no subsystems; reactions are grouped by the subsystem or pathway that their identifiers have in BiGG, VMH, KEGG or MetaCyc, so a group may be only a fragment of its pathway.

1. phenylacrylic acid decarboxylase, EC 4.1.1.-
   H+ + 4-Coumarate → CO2 + 4-Vinylphenol  (cytosol)

2. rxn02415, EC 4.1.1.-
   H+ + Caffeate → CO2 + 3,4-Dihydroxystyrene  (cytosol)

3. beta-D-Glucosyl-2-coumarinate glucohydrolase, EC 3.2.1.21
   H2O + beta-D-Glucosyl-2-coumarinate → D-Glucose + 2-Coumarinate  (cytosol)

4. S-adenosyl-L-methionine:caffeoyl-CoA 3-O-methyltransferase, EC 2.1.1.104
   S-Adenosyl-L-methionine + 5-Hydroxyferuloyl-CoA ⇌ S-Adenosyl-homocysteine + H+ + Sinapoyl-CoA  (cytosol)